Pathogenic Escherichia coli infection - Escherichia coli LY180
KEGG pathway ecol05130
Organism: Escherichia coli LY180 (Prokaryotes > Bacteria > Enterobacteria > Escherichia)
Derived from the reference map by orthology, which does not show that the pathway is active here.
Class: Human Diseases > Infectious disease: bacterial

Genes
- LY180_07375: glyceraldehyde-3-phosphate dehydrogenase [K00134; EC 1.2.1.12]
- LY180_09260: glyceraldehyde-3-phosphate dehydrogenase [K00134; EC 1.2.1.12]
- LY180_14680: EprJ [K22487]
